Extracellular exchange in Phaeodactylum tricornutum CCAP 1055/1
Subsystem of Model_PtHT_1 (jdtibochab/sensitivityAnalysis), a genome-scale metabolic model of Phaeodactylum tricornutum CCAP 1055/1. It holds 30 reactions.

Boundary reactions, extracellular space, enters the system: Photon; CO2; Nitrate; Phosphate; Sulfate.

Boundary reactions, extracellular space, closed by default: Bicarbonate; Nitrite; Ammonium.

Boundary reactions, extracellular space, both ways: Biotin; Fe2+; H+; H2O; O2; Sodium; Magnesium; D-Glucose; Chloride; Thiamin.

Boundary reactions, extracellular space, leaves the system: Sulfite; Glycolate; Selenite; Hydrogen; Folate; Carbon monoxide; Hydrogen cyanide; Cyanate; Thiocyanate; D-Lactate; Ethanol; Urea.